AGORA2 Enterococcus faecalis Com 2: Ubiquinone and other terpenoid-quinone biosynthesis
Organism: Enterococcus faecalis Com 2
24 reactions and 11 genes.

1. Chorismate pyruvate lyase (CHRPL), EC 4.1.3.40
   chorismate -> 4-hydroxybenzoate + Pyruvate  (cytosol)

2. Hydroxybenzoate octaprenyltransferase (HBZOPT), EC 2.5.1.39
   4-hydroxybenzoate + all-trans-Octaprenyl diphosphate -> 3-Octaprenyl-4-hydroxybenzoate + Diphosphate  (cytosol)

3. Octaprenyl-hydroxybenzoate decarboxylase (OPHBDC), EC 4.1.1.-
   3-Octaprenyl-4-hydroxybenzoate + H+ -> 2-Octaprenylphenol + CO2  (cytosol)

4. 2-Octaprenylphenol hydroxylase (anaerobic) (OPHHX3)
   2-Octaprenylphenol + 2 ATP + 3 H2O + NAD+ -> 2-Octaprenyl-6-hydroxyphenol + 2 ADP + 3 H+ + NADH + 2 phosphate  (cytosol)

5. 2-octaprenyl-6-hydroxyphenol methylase (OHPHM), EC 2.1.1.222, 2.1.1.64
   2-Octaprenyl-6-hydroxyphenol + S-Adenosyl-L-methionine -> 2-Octaprenyl-6-methoxyphenol + S-Adenosyl-L-homocysteine + H+  (cytosol)

6. 2-octaprenyl-6-methoxyphenol hydroxylase (anaerobic) (OMPHHX3), EC 1.14.13.-
   2-Octaprenyl-6-methoxyphenol + 2 ATP + 3 H2O + NAD+ -> 2-Octaprenyl-6-methoxy-1,4-benzoquinol + 2 ADP + 3 H+ + NADH + 2 phosphate  (cytosol)

7. 2-Octaprenyl-6-methoxy-benzoquinol methylase (OMBZLM), EC 2.1.1.201
   2-Octaprenyl-6-methoxy-1,4-benzoquinol + S-Adenosyl-L-methionine -> 2-Octaprenyl-3-methyl-6-methoxy- 1,4-benzoquinol + S-Adenosyl-L-homocysteine + H+  (cytosol)

8. 2-Octaprenyl-3-methyl-6-methoxy-1,4-benzoquinol hydroxylase (anaerobic) (OMMBLHX3), EC 1.14.13.-
   2-Octaprenyl-3-methyl-6-methoxy- 1,4-benzoquinol + 2 ATP + 3 H2O + NAD+ -> 2-Octaprenyl-3-methyl-5-hydroxy-6-methoxy-1,4-benzoquinol + 2 ADP + 3 H+ + NADH + 2 phosphate  (cytosol)

9. 3-Dimethylubiquinonol 3-methyltransferase (DMQMT), EC 2.1.1.64
   2-Octaprenyl-3-methyl-5-hydroxy-6-methoxy-1,4-benzoquinol + S-Adenosyl-L-methionine -> S-Adenosyl-L-homocysteine + H+ + Ubiquinol-8  (cytosol)

10. S-adenosylmethione,2-demthylmenaquinone methyltransferase (menaquinone 7) (AMMQT72)
   S-Adenosyl-L-homocysteine + Menaquinol 7 + NADP+ -> 2-Demethylmenaquinone 7 + S-Adenosyl-L-methionine + NADPH  (cytosol)

11. 1,4-dihydroxy-2-naphthoate polyprenyltransferase (DHNAOT7), EC 2.5.1.74
   2-Demethylmenaquinone 7 + CO2 + NADH + Diphosphate -> 1,4-Dihydroxy-2-naphthoate + all-trans-Heptaprenyl diphosphate + NAD+  (cytosol)

12. 1,4-dihydroxy-2-naphthoate octaprenyltransferase (DHNAOT)
   1,4-Dihydroxy-2-naphthoate + all-trans-Octaprenyl diphosphate -> 2-Demethylmenaquinone 8 + CO2 + H+ + Diphosphate  (cytosol)
   Genes: 1158633.3.1924.peg or 1158633.3.2839.peg

13. S-adenosylmethione:2-demthylmenaquinone methyltransferase (menaquinone 8) (AMMQT8r)
   2-Demethylmenaquinone 8 + S-Adenosyl-L-methionine <-> S-Adenosyl-L-homocysteine + H+ + Menaquinone 8  (cytosol)

14. 1,4-dihydroxy-2-naphthoate octaprenyltransferase (DHNAOT4), EC 2.5.1.74
   1,4-Dihydroxy-2-naphthoate + H+ + all-trans-Octaprenyl diphosphate -> 2-Demethylmenaquinol 8 + CO2 + Diphosphate  (cytosol)

15. S-adenosylmethione:2-demthylmenaquinole methyltransferase (menaquinone 8) (AMMQLT8), EC 2.1.1.163
   2-Demethylmenaquinol 8 + S-Adenosyl-L-methionine -> S-Adenosyl-L-homocysteine + H+ + Menaquinol 8  (cytosol)

16. 2 succinyl 6 hydroxy 2 4 cyclohexadiene 1 carboxylate synthase (2S6HCC), EC 4.2.99.20, 2.2.1.9
   2-Oxoglutarate + H+ + Isochorismate <-> 2-Succinyl-6-hydroxy-2,4-cyclohexadiene-1-carboxylate + CO2 + Pyruvate  (cytosol)

17. O-succinylbenzoate-CoA synthase (SUCBZS), EC 4.2.1.-
   2-Succinyl-6-hydroxy-2,4-cyclohexadiene-1-carboxylate -> H2O + o-Succinylbenzoate  (cytosol)
   Genes: 1158633.3.435.peg or 1158633.3.853.peg

18. o-succinylbenzoate-CoA ligase (SUCBZL), EC 6.2.1.26
   ATP + CoA + o-Succinylbenzoate -> AMP + Diphosphate + O-Succinylbenzoyl-CoA  (cytosol)
   Genes: 1158633.3.431.peg

19. 1,4-dihydroxy-2-naphthoyl-CoA synthase (DHNAS)
   H+ + O-Succinylbenzoyl-CoA -> 1,4-Dihydroxy-2-naphthoyl-CoA + H2O  (cytosol)
   Genes: UE5_RS05755

20. 1,4-dihydroxy-2-naphthoyl-CoA hydrolase (NCOAH)
   1,4-Dihydroxy-2-naphthoyl-CoA + H2O -> CoA + 1,4-Dihydroxy-2-naphthoate + H+  (cytosol)
   Genes: 1158633.3.429.peg

21. naphthoate synthase (NPHS), EC 4.1.3.36
   O-Succinylbenzoyl-CoA -> CoA + 1,4-Dihydroxy-2-naphthoate  (cytosol)
   Genes: 1158633.3.430.peg

22. isochorismate synthase (ICHORS), EC 5.4.99.6
   chorismate <-> Isochorismate  (cytosol)
   Genes: 1158633.3.432.peg

23. 2-succinyl-5-enolpyruvyl-6-hydroxy-3-cyclohexene-1-carboxylic-acid synthase (SEPHCHS), EC 2.2.1.9
   2-Oxoglutarate + H+ + Isochorismate -> 2-Succinyl-5-enolpyruvyl-6-hydroxy-3-cyclohexene-1-carboxylate + CO2  (cytosol)
   Genes: 1158633.3.433.peg

24. 2-succinyl-6-hydroxy-2,4-cyclohexadiene-1-carboxylate synthase (SHCHCS3), EC 4.2.99.20
   2-Succinyl-5-enolpyruvyl-6-hydroxy-3-cyclohexene-1-carboxylate -> 2-Succinyl-6-hydroxy-2,4-cyclohexadiene-1-carboxylate + Pyruvate  (cytosol)
   Genes: 1158633.3.434.peg

Genes: 1158633.3.1924.peg, 1158633.3.2839.peg, UE5_RS05755, 1158633.3.432.peg, 1158633.3.429.peg, 1158633.3.430.peg, 1158633.3.433.peg, 1158633.3.434.peg, 1158633.3.431.peg, 1158633.3.435.peg, 1158633.3.853.peg